bin.6.strict (franciscozorrilla/metaGEM): Transport, Inner Membrane
Organism: an organism or community that the file does not name
28 reactions and 2 genes.
The model file names no subsystems; reactions are grouped by the subsystem or pathway that their identifiers have in BiGG, VMH, KEGG or MetaCyc, so a group may be only a fragment of its pathway.

- 2-Acyl-sn-glycero-3-phosphoethanolamine (n-C12:0) [periplasm] → 2-Acyl-sn-glycero-3-phosphoethanolamine (n-C12:0) [cytosol]. 2-Acyl-sn-glycero-3-phosphoethanolamine (n-C12:0) transporter via facilitated diffusion (periplasm), no gene assigned.
- 2-Acyl-sn-glycero-3-phosphoethanolamine (n-C14:0) [periplasm] → 2-Acyl-sn-glycero-3-phosphoethanolamine (n-C14:0) [cytosol]. 2-Acyl-sn-glycero-3-phosphoethanolamine (n-C14:0) transporter via facilitated diffusion (periplasm), no gene assigned.
- 2-Acyl-sn-glycero-3-phosphoethanolamine (n-C14:1) [periplasm] → 2-Acyl-sn-glycero-3-phosphoethanolamine (n-C14:1) [cytosol]. 2-Acyl-sn-glycero-3-phosphoethanolamine (n-C14:1) transporter via facilitated diffusion (periplasm), no gene assigned.
- 2-Acyl-sn-glycero-3-phosphoethanolamine (n-C16:0) [periplasm] → 2-Acyl-sn-glycero-3-phosphoethanolamine (n-C16:0) [cytosol]. 2-Acyl-sn-glycero-3-phosphoethanolamine (n-C16:0) transporter via facilitated diffusion (periplasm), no gene assigned.
- 2-Acyl-sn-glycero-3-phosphoethanolamine (n-C16:1) [periplasm] → 2-Acyl-sn-glycero-3-phosphoethanolamine (n-C16:1) [cytosol]. 2-Acyl-sn-glycero-3-phosphoethanolamine (n-C16:1) transporter via facilitated diffusion (periplasm), no gene assigned.
- 2-Acyl-sn-glycero-3-phosphoethanolamine (n-C18:0) [periplasm] → 2-Acyl-sn-glycero-3-phosphoethanolamine (n-C18:0) [cytosol]. 2-Acyl-sn-glycero-3-phosphoethanolamine (n-C18:0) transporter via facilitated diffusion (periplasm), no gene assigned.
- 2-Acyl-sn-glycero-3-phosphoethanolamine (n-C18:1) [periplasm] → 2-Acyl-sn-glycero-3-phosphoethanolamine (n-C18:1) [cytosol]. 2-Acyl-sn-glycero-3-phosphoethanolamine (n-C18:1) transporter via facilitated diffusion (periplasm), no gene assigned.
- 2-Acyl-sn-glycero-3-phosphoglycerol (n-C14:1) [periplasm] → 2-Acyl-sn-glycero-3-phosphoglycerol (n-C14:1) [cytosol]. 2-Acyl-sn-glycero-3-phosphoglycerol (n-C14:1) transporter via facilitated diffusion (periplasm), no gene assigned.
- 2-Acyl-sn-glycero-3-phosphoglycerol (n-C16:0) [periplasm] → 2-Acyl-sn-glycero-3-phosphoglycerol (n-C16:0) [cytosol]. 2-Acyl-sn-glycero-3-phosphoglycerol (n-C16:0) transporter via facilitated diffusion (periplasm), no gene assigned.
- 2-Acyl-sn-glycero-3-phosphoglycerol (n-C18:0) [periplasm] → 2-Acyl-sn-glycero-3-phosphoglycerol (n-C18:0) [cytosol]. 2-Acyl-sn-glycero-3-phosphoglycerol (n-C18:0) transporter via facilitated diffusion (periplasm), no gene assigned.
- ATP [cytosol] + H2O [cytosol] + D-Alanyl-D-alanine [periplasm] → ADP [cytosol] + D-Alanyl-D-alanine [cytosol] + H+ [cytosol] + Phosphate [cytosol]. D-alanyl-D-alanine (DalaDala) transport via ABC system (periplasm), no gene assigned.
- Cytidine [periplasm] + H+ [periplasm] ⇌ Cytidine [cytosol] + H+ [cytosol]. Cytidine transport in via proton symport (periplasm), no gene assigned.
- H+ [periplasm] + Deoxyribose [periplasm] ⇌ H+ [cytosol] + Deoxyribose [cytosol]. Deoxy D ribose transport via proton symport periplasm, no gene assigned.
- ATP [cytosol] + H2O [cytosol] + D-Glucose [periplasm] → ADP [cytosol] + D-Glucose [cytosol] + H+ [cytosol] + Phosphate [cytosol]. D-glucose transport via ABC system (periplasm) (EC 3.6.3.17), encoded by NODE_50_length_13798_cov_4_565160.
- H2O [periplasm] ⇌ H2O [cytosol]. H2O transport via diffusion (periplasm), spontaneous (no gene).
- H+ [periplasm] + L-Histidine [periplasm] ⇌ H+ [cytosol] + L-Histidine [cytosol]. L-histidine reversible transport via proton symport (periplasm), no gene assigned.
- Nitrogen [periplasm] ⇌ Nitrogen [cytosol]. Nitrogen exchange, diffusion (periplasm), no gene assigned.
- ATP [cytosol] + H2O [cytosol] + Phosphatidylethanolamine (didodecanoyl, n-C12:0) [cytosol] → ADP [cytosol] + H+ [cytosol] + Phosphate [cytosol] + Phosphatidylethanolamine (didodecanoyl, n-C12:0) [periplasm]. Phosphatidylethanolamine transport via ABC system (n-C12:0, periplasm), encoded by NODE_48_length_15504_cov_4_131271.
- ATP [cytosol] + H2O [cytosol] + Phosphatidylethanolamine (ditetradecanoyl, n-C14:0) [cytosol] → ADP [cytosol] + H+ [cytosol] + Phosphate [cytosol] + Phosphatidylethanolamine (ditetradecanoyl, n-C14:0) [periplasm]. Phosphatidylethanolamine transport via ABC system (n-C14:0, periplasm), encoded by NODE_48_length_15504_cov_4_131271.
- ATP [cytosol] + H2O [cytosol] + Phosphatidylethanolamine (ditetradec-7-enoyl, n-C14:1) [cytosol] → ADP [cytosol] + H+ [cytosol] + Phosphate [cytosol] + Phosphatidylethanolamine (ditetradec-7-enoyl, n-C14:1) [periplasm]. Phosphatidylethanolamine transport via ABC system (n-C14:1, periplasm), encoded by NODE_48_length_15504_cov_4_131271.
- ATP [cytosol] + H2O [cytosol] + Phosphatidylethanolamine (dihexadecanoyl, n-C16:0) [cytosol] → ADP [cytosol] + H+ [cytosol] + Phosphate [cytosol] + Phosphatidylethanolamine (dihexadecanoyl, n-C16:0) [periplasm]. Phosphatidylethanolamine transport via ABC system (n-C16:0, periplasm), encoded by NODE_48_length_15504_cov_4_131271.
- ATP [cytosol] + H2O [cytosol] + Phosphatidylethanolamine (dihexadec-9enoyl, n-C16:1) [cytosol] → ADP [cytosol] + H+ [cytosol] + Phosphate [cytosol] + Phosphatidylethanolamine (dihexadec-9enoyl, n-C16:1) [periplasm]. Phosphatidylethanolamine transport via ABC system (n-C16:1, periplasm), encoded by NODE_48_length_15504_cov_4_131271.
- ATP [cytosol] + H2O [cytosol] + Phosphatidylethanolamine (dioctadecanoyl, n-C18:0) [cytosol] → ADP [cytosol] + H+ [cytosol] + Phosphate [cytosol] + Phosphatidylethanolamine (dioctadecanoyl, n-C18:0) [periplasm]. Phosphatidylethanolamine transport via ABC system (n-C18:0, periplasm), encoded by NODE_48_length_15504_cov_4_131271.
- ATP [cytosol] + H2O [cytosol] + Phosphatidylethanolamine (dioctadec-11-enoyl, n-C18:1) [cytosol] → ADP [cytosol] + H+ [cytosol] + Phosphate [cytosol] + Phosphatidylethanolamine (dioctadec-11-enoyl, n-C18:1) [periplasm]. Phosphatidylethanolamine transport via ABC system (n-C18:1, periplasm), encoded by NODE_48_length_15504_cov_4_131271.
- ATP [cytosol] + H2O [cytosol] + Phosphatidylglycerol (ditetradec-7-enoyl, n-C14:1) [cytosol] → ADP [cytosol] + H+ [cytosol] + Phosphate [cytosol] + Phosphatidylglycerol (ditetradec-7-enoyl, n-C14:1) [periplasm]. Phosphatidylglycerol transport via ABC system (n-C14:1, periplasm), encoded by NODE_48_length_15504_cov_4_131271.
- ATP [cytosol] + H2O [cytosol] + Phosphatidylglycerol (dihexadecanoyl, n-C16:0) [cytosol] → ADP [cytosol] + H+ [cytosol] + Phosphate [cytosol] + Phosphatidylglycerol (dihexadecanoyl, n-C16:0) [periplasm]. Phosphatidylglycerol transport via ABC system (n-C16:0, periplasm), encoded by NODE_48_length_15504_cov_4_131271.
- ATP [cytosol] + H2O [cytosol] + Phosphatidylglycerol (dioctadecanoyl, n-C18:0) [cytosol] → ADP [cytosol] + H+ [cytosol] + Phosphate [cytosol] + Phosphatidylglycerol (dioctadecanoyl, n-C18:0) [periplasm]. Phosphatidylglycerol transport via ABC system (n-C18:0, periplasm), encoded by NODE_48_length_15504_cov_4_131271.
- H+ [periplasm] + L-Phenylalanine [periplasm] ⇌ H+ [cytosol] + L-Phenylalanine [cytosol]. L-phenylalanine reversible transport via proton symport (periplasm), no gene assigned.